Aflatoxin biosynthesis in Helicobacter pylori (strain ATCC 700392 / 26695)
Subsystem of Path2Models BMID000000142407, a genome-scale metabolic model of Helicobacter pylori (strain ATCC 700392 / 26695). It holds 1 reaction and 4 genes.
The model assigns no subsystems; reactions are grouped by the KEGG pathway of their KEGG reaction, so a group may be only a fragment of its pathway. Arrows are two-way because the pipeline did not curate directions.

reaction | equation | compartment | EC | gene rule | PMID
Acetyl-CoA:carbon-dioxide ligase (ADP-forming) | H(+) + malonyl-CoA(5-) + ADP + phosphate <=> acetyl-CoA(4-) + ATP + bicarbonate | intracellular | 6.4.1.2 | C694_01880 or C694_01885 or C694_02875 or C694_04895 | -